Organism: Homo sapiens
Category: Metabolite Pathway / Metabolic

## Summary
A triglyceride (TG, triacylglycerol, TAG, or triacylglyceride) is an ester derived from glycerol and three fatty acids. Triglycerides are the main constituents of body fat in humans and other animals, as well as vegetable fat. They are also present in the blood to enable the bidirectional transference of adipose fat and blood glucose from the liver, and are a major component of human skin oils. (Wikipedia) De novo biosynthesis of triglycerides is also known as the phosphatidic acid pathway, and it is mainly associated with the liver and adipose tissue. All membrane-localized enzymes are coloured dark green in the image. First, dihydroxyacetone phosphate (or glycerone phosphate) from glycolysis is used by the cytosolic enzyme glycerol-3-phosphate dehydrogenase [NAD(+)] to synthesize sn-glycerol 3-phosphate. Second, the mitochondrial outer membrane enzyme glycerol-3-phosphate acyltransferase esterifies an acyl-group to the sn-1 position of sn-glycerol 3-phosphate to form 1-acyl-sn-glycerol 3-phosphate (lysophosphatidic acid or LPA). The next three steps are localized to the endoplasmic reticulum membrane. The enzyme 1-acyl-sn-glycerol-3-phosphate acyltransferase converts LPA into phosphatidic acid (1,2-diacyl-sn-glycerol 3-phosphate) by esterifying an acyl-group to the sn-2 position of the glycerol backbone. Next, magnesium-dependent phosphatidate phosphatase catalyzes the conversion of phosphatidic acid into diacylglycerol. Last, the enzyme diacylglycerol O-acyltransferase synthesizes triacylglycerol from diacylglycerol and a fatty acyl-CoA.

## Reactions
1. NADH + Dihydroxyacetone phosphate + Hydrogen Ion => NAD + Glycerol 3-phosphate; catalyst: Glycerol-3-phosphate dehydrogenase [NAD(+)], cytoplasmic (GPD1)
2. Eicosanoyl-CoA + Glycerol 3-phosphate => Coenzyme A + LPA(20:0/0:0); catalyst: Glycerol-3-phosphate acyltransferase 1, mitochondrial (GPAM)
3. LPA(20:0/0:0) + Tetradecanoyl-CoA => Coenzyme A + PA(20:0/14:0); catalyst: 1-acyl-sn-glycerol-3-phosphate acyltransferase alpha (AGPAT1)
4. Water + PA(20:0/14:0) => DG(20:0/14:0/0:0) + Phosphate; catalyst: Phosphatidate phosphatase LPIN1 (LPIN1)
5. DG(20:0/14:0/0:0) + Octanoyl-CoA => Coenzyme A + TG(20:0/14:0/8:0); catalyst: Diacylglycerol O-acyltransferase 1 (DGAT1)

## Linked pathways
Glycolysis via Dihydroxyacetone phosphate

## Proteins
1-acyl-sn-glycerol-3-phosphate acyltransferase alpha (AGPAT1, Q99943); Diacylglycerol O-acyltransferase 1 (DGAT1, O75907); Glycerol-3-phosphate acyltransferase 1, mitochondrial (GPAM, Q9HCL2); Glycerol-3-phosphate dehydrogenase [NAD(+)], cytoplasmic (GPD1, P21695); Phosphatidate phosphatase LPIN1 (LPIN1, Q14693)

## Metabolites
Coenzyme A; DG(20:0/14:0/0:0); Dihydroxyacetone phosphate; Eicosanoyl-CoA; Glycerol 3-phosphate; Hydrogen Ion; LPA(20:0/0:0); NAD; NADH; Octanoyl-CoA; PA(20:0/14:0); Phosphate; TG(20:0/14:0/8:0); Tetradecanoyl-CoA; Water

## References
PMID 18238778, PMID 21873652, PMID 16214399, PMID 8944226, PMID 24549054, PMID 7772607, PMID 14702039, PMID 17974005

Pathway: De Novo Triacylglycerol Biosynthesis TG(20:0/14:0/8:0) (SMP0026293, PW027168)